guanosine nucleotides degradation III in an organism or community that the file does not name
Subsystem of bin_141 (David-Lee86/min-com-choc), a genome-scale metabolic model of an organism or community that the file does not name. It holds 4 reactions and 3 genes.

- GMP + H2O => guanosine + phosphate in the cytosol. Guanosine 5'-monophosphate phosphohydrolase, no gene assigned.
- guanosine + phosphate <=> guanine + α-D-ribose-1-phosphate in the cytosol. guanosine:orthophosphate ribosyltransferase, no gene assigned.
- H+ + H2O + guanine => ammonium + xanthine in the cytosol. Guanine aminohydrolase, encoded by (bin_141_contig5_811025_811606_+) or (bin_141_contig5_811627_812016_+).
- xanthine + NAD+ + H2O <=> urate + NADH + H+ in the cytosol. xanthine:NAD+ oxidoreductase, encoded by bin_141_contig5_801137_804955_-.